One subsystem of Path2Models BMID000000140712, a genome-scale metabolic model of Neisseria meningitidis serogroup B (strain MC58): 7 reactions and 12 genes.
The model assigns no subsystems; reactions are grouped by the KEGG pathway of their KEGG reaction, so a group may be only a fragment of its pathway. Arrows are two-way because the pipeline did not curate directions.

1. alpha-D-Glucose 6-phosphate ketol-isomerase, EC 5.3.1.9
   beta-D-fructofuranose 6-phosphate(2-) <=> alpha-D-glucose 6-phosphate(2-)  (intracellular)
   Genes: NMB0334 or NMB1388 or MetaCyc_GHGG_355_MONOMER or MetaCyc_GHGG_1426_MONOMER
   KEGG R02740

2. alpha-D-Glucose 1-phosphate 1,6-phosphomutase, EC 5.4.2.10, 5.4.2.2, 5.4.2.5, 5.4.2.6, 5.4.2.8
   alpha-D-glucose 6-phosphate(2-) <=> alpha-D-glucose 1-phosphate(2-)  (intracellular)
   Genes: NMB0790 or MetaCyc_GHGG_821_MONOMER
   KEGG R00959

3. UTP:alpha-D-glucose-1-phosphate uridylyltransferase, EC 2.7.7.9
   H(+) + diphosphate(3-) + UDP-D-glucose(2-) <=> H(+) + UTP (3-) + alpha-D-glucose 1-phosphate(2-)  (intracellular)
   Genes: NMB0638 or MetaCyc_GHGG_664_MONOMER
   KEGG R00289

4. ATP:alpha-D-glucose 6-phosphotransferase, EC 2.7.1.1, 2.7.1.2
   H(+) + alpha-D-glucose 6-phosphate(2-) + ADP <=> ATP + alpha-D-glucose  (intracellular)
   Genes: NMB1390
   KEGG R01786

5. alpha-D-Glucose 6-phosphate phosphohydrolase, EC 3.1.3.9
   H2O + alpha-D-glucose 6-phosphate(2-) <=> phosphate + alpha-D-glucose  (intracellular)
   Genes: NMB1390
   KEGG R01788

6. Maltose:phosphate 1-beta-D-glucosyltransferase, EC 2.4.1.8
   maltose + phosphate <=> D-glucopyranose + beta-D-glucose 1-phosphate(2-)  (intracellular)
   Genes: NMB0390
   KEGG R01555, R06040

7. beta-D-Glucose 1-phosphate 1,6-phosphomutase, EC 5.4.2.6
   beta-D-glucose 1-phosphate(2-) <=> beta-D-glucose 6-phosphate(2-)  (intracellular)
   Genes: NMB0391 or MetaCyc_GHGG_413_MONOMER
   KEGG R02728

Subsystem: Starch and sucrose metabolism